One subsystem of EMBL GEMs Aerococcus viridans CCUG4311, a genome-scale metabolic model of Aerococcus viridans CCUG4311: 11 reactions and 7 genes.
The model file names no subsystems; reactions are grouped by the subsystem or pathway that their identifiers have in BiGG, VMH, KEGG or MetaCyc, so a group may be only a fragment of its pathway.

1. Calcium transport via ABC system, EC 3.6.3.8
   ATP [cytosol] + H2O [cytosol] + Calcium [extracellular space] -> ADP [cytosol] + Calcium [cytosol] + H+ [cytosol] + Phosphate [cytosol]
   Genes: AWM76_RS09030

2. Cytochrome oxidase bo3 (ubiquinol-8: 4 protons) (periplasm)
   4 H+ [cytosol] + 0.5 O2 [cytosol] + Ubiquinol-8 [cytosol] -> H2O [cytosol] + Ubiquinone-8 [cytosol] + 4 H+ [periplasm]

3. Glycerol-3-phosphate dehydrogenase (ubiquinone-8)
   Glycerol 3-phosphate + Ubiquinone-8 -> Dihydroxyacetone phosphate + Ubiquinol-8  (cytosol)
   Genes: glpO

4. Glycerol-3-phosphate dehydrogenase (menaquinone-8)
   Glycerol 3-phosphate + Menaquinone 8 -> Dihydroxyacetone phosphate + Menaquinol 8  (cytosol)
   Genes: glpO

5. NADPH Quinone Reductase (Ubiquinone-8)
   H+ + NADPH + Ubiquinone-8 -> NADP+ + Ubiquinol-8  (cytosol)
   Genes: AWM76_RS05590

6. Pyruvate oxidase
   H2O + Pyruvate + Ubiquinone-8 -> Acetate + CO2 + Ubiquinol-8  (cytosol)
   Genes: spxB

7. QRr
   H+ + NADPH + Ubiquinone -> NADP+ + Ubiquinol  (cytosol)
   Genes: AWM76_RS09550

8. Tetrathionate Dehydrogenase ubiquinone 8  periplasm
   Ubiquinol-8 [cytosol] + Tetrathionate [periplasm] -> Ubiquinone-8 [cytosol] + 2 H+ [periplasm] + 2 Thiosulfate [periplasm]

9. Thiosulfate Dehydrogenase Demethylmenaquinol 8  periplasm
   2-Demethylmenaquinol 8 [cytosol] + 2 H+ [periplasm] + Thiosulfate [periplasm] -> 2-Demethylmenaquinone 8 [cytosol] + 2 H+ [cytosol] + Hydrogen sulfide [periplasm] + Sulfite [periplasm]

10. Glycerol-3-phosphate dehydrogenase (demethylmenaquinone-8), EC 1.1.99.5
   2-Demethylmenaquinone 8 + Glycerol 3-phosphate -> 2-Demethylmenaquinol 8 + Dihydroxyacetone phosphate  (cytosol)
   Genes: glpO

11. Thioredoxin reductase (NADPH), EC 1.8.1.9
   H+ + NADPH + Oxidized thioredoxin -> NADP+ + Reduced thioredoxin  (cytosol)
   Genes: AWM76_RS03980 or WP_081453839.1

Genes: AWM76_RS09030, glpO, AWM76_RS05590, spxB, AWM76_RS09550, AWM76_RS03980, WP_081453839.1

Subsystem: Oxidative Phosphorylation